Cardiolipin Biosynthesis CL(a-15:0/a-15:0/i-17:0/23:0) (SMP0361585)

Organism: Homo sapiens
Category: Metabolite Pathway / Metabolic

Summary:
Cardiolipin (CL) is an important component of the inner mitochondrial membrane where it constitutes about 20% of the total lipid composition. It is essential for the optimal function of numerous enzymes that are involved in mitochondrial energy metabolism (Wikipedia). Cardiolipin biosynthesis occurs mainly in the mitochondria, but there also exists an alternative synthesis route for CDP-diacylglycerol that takes place in the endoplasmic reticulum. This second route may supplement this pathway. All membrane-localized enzymes are coloured dark green in the image. First, dihydroxyacetone phosphate (or glycerone phosphate) from glycolysis is used by the cytosolic enzyme glycerol-3-phosphate dehydrogenase [NAD(+)] to synthesize sn-glycerol 3-phosphate. Second, the mitochondrial outer membrane enzyme glycerol-3-phosphate acyltransferase esterifies an acyl-group to the sn-1 position of sn-glycerol 3-phosphate to form 1-acyl-sn-glycerol 3-phosphate (lysophosphatidic acid or LPA). Third, the enzyme 1-acyl-sn-glycerol-3-phosphate acyltransferase converts LPA into phosphatidic acid (PA or 1,2-diacyl-sn-glycerol 3-phosphate) by esterifying an acyl-group to the sn-2 position of the glycerol backbone. PA is then transferred to the inner mitochondrial membrane to continue cardiolipin synthesis. Fourth, magnesium-dependent phosphatidate cytidylyltransferase catalyzes the conversion of PA into CDP-diacylglycerol. Fifth, CDP-diacylglycerol--glycerol-3-phosphate 3-phosphatidyltransferase synthesizes phosphatidylglycerophosphate (PGP). Sixth, phosphatidylglycerophosphatase and protein-tyrosine phosphatase dephosphorylates PGP to form phosphatidylglycerol (PG). Last, cardiolipin synthase catalyzes the synthesis of cardiolipin by transferring a phosphatidyl group from a second CDP-diacylglycerol to PG. It requires a divalent metal cation cofactor.

Proteins:
Glycerol-3-phosphate dehydrogenase [NAD(+)], cytoplasmic (GPD1, P21695); 1-Acyl-sn-glycerol-3-phosphate acyltransferase epsilon (AGPAT5, Q9NUQ2); Phosphatidate cytidylyltransferase 2 (CDS2, O95674); CDP-diacylglycerol--glycerol-3-phosphate 3-phosphatidyltransferase, mitochondrial (PGS1, Q32NB8); Phosphatidylglycerophosphatase and protein-tyrosine phosphatase 1 (PTPMT1, Q8WUK0); Cardiolipin synthase (CRLS1, Q9UJA2); Glycerol-3-phosphate acyltransferase

Genes in the diagram:
GPAM

Metabolites:
Anteisopentadecanoyl-CoA; CDP-DG(a-15:0/a-15:0); Coenzyme A; Cytidine monophosphate; Cytidine triphosphate; Dihydroxyacetone phosphate; Glycerol 3-phosphate; Hydrogen Ion; NAD; NADH; PG(16:0/16:0); Phosphate; Pyrophosphate; Water

Reactions among these elements:
1. Dihydroxyacetone phosphate + NADH => Glycerol 3-phosphate + NAD; enzyme: Glycerol-3-phosphate dehydrogenase [NAD(+)], cytoplasmic (GPD1)

References:
PMID 16678169, PMID 21173190, PMID 22409430, PMID 16460752, PMID 24549054, PMID 7772607, PMID 14702039, PMID 17974005